Pyrimidine catabolism in Roseburia intestinalis L1-82
Subsystem of AGORA 1.03 Roseburia intestinalis L1-82, a genome-scale metabolic model of Roseburia intestinalis L1-82. It holds 12 reactions and 8 genes.

reaction | equation | compartment | EC | gene rule | PMID
DCMPDA: DCMP Deaminase | dCMP + H2O + H+ ⇌ dUMP + Ammonium | cytosol | 3.5.4.12 | 536231.5.peg.119 | -
NTD1: 5-Nucleotidase (dUMP) | dUMP + H2O → Deoxyuridine + phosphate | cytosol | 3.1.3.5, 3.1.3.89 | 536231.5.peg.245 or 536231.5.peg.255 | -
DUTPDP: DUTP Diphosphatase | dUTP + H2O → dUMP + H+ + Diphosphate | cytosol | 3.6.1.-, 3.6.1.23, 3.6.1.9 | 536231.5.peg.3502 | -
NTD3: 5-Nucleotidase (dCMP) | dCMP + H2O → Deoxycytidine + phosphate | cytosol | 3.1.3.5, 3.1.3.89 | 536231.5.peg.245 | -
DCYTD: Deoxycytidine Deaminase | Deoxycytidine + H2O + H+ → Deoxyuridine + Ammonium | cytosol | 3.5.4.5 | 536231.5.peg.2602 | -
NTD4: 5-Nucleotidase (CMP) | CMP + H2O → Cytidine + phosphate | cytosol | 3.1.3.5, 3.1.3.91 | 536231.5.peg.245 | -
CYTD: Cytidine Deaminase | Cytidine + H2O + H+ → Ammonium + Uridine | cytosol | 3.5.4.5 | 536231.5.peg.2602 | -
PYNP2r: Pyrimidine-Nucleoside Phosphorylase (Uracil) | phosphate + Uridine ⇌ alpha-D-Ribose 1-phosphate + uracil | cytosol | 2.4.2.2, 2.4.2.3 | 536231.5.peg.2854 | -
PYNP1r: pyrimidine nucleoside phosphorylase cytosine | cytosine + alpha-D-Ribose 1-phosphate ⇌ Cytidine + phosphate | cytosol | - | 536231.5.peg.2854 | -
NTD5: 5-Nucleotidase (dTMP) | dTMP + H2O → phosphate + Thymidine | cytosol | 3.1.3.35, 3.1.3.5, 3.1.3.89 | 536231.5.peg.245 | -
UP4GH: P1,P4-Bis(5-nucleosyl)-tetraphosphate nucleotidohydrolase | H2O + P1,P4-Bis(5-uridyl) tetraphosphate; UppppU ⇌ 2 H+ + UMP + UTP | cytosol | - | 536231.5.peg.212 or 536231.5.peg.284 | -
NTD2: 5-Nucleotidase (UMP) | H2O + UMP → phosphate + Uridine | cytosol | 3.1.3.5 | 536231.5.peg.245 | -